GCA_030296915.1 (dienerlab/2026_strain_course): L-lactaldehyde degradation (anaerobic)
Organism: an organism or community that the file does not name
4 reactions and 1 gene.

1. 1,2-Ethanediol:NAD+ oxidoreductase (rxn01305_c0), EC 1.1.1.77
   NAD + 1,2-Ethanediol <-> H+ + NADH + Glycolaldehyde  (cytosol)
   Genes: AP028031_1_2462

2. Propane-1,2-diol:NAD+ oxidoreductase (rxn01615_c0), EC 1.1.1.77
   NAD + 1,2-Propanediol <-> H+ + NADH + L-Lactaldehyde  (cytosol)
   Genes: AP028031_1_2462

3. (S)-Propane-1,2-diol:NAD+ oxidoreductase (rxn15317_c0), EC 1.1.1.77
   NAD + (2S)-propane-1,2-diol <-> H+ + NADH + L-Lactaldehyde  (cytosol)
   Genes: AP028031_1_2462

4. (R)-Propane-1,2-diol:NAD+ oxidoreductase (rxn02209_c0), EC 1.1.1.77
   NAD + (R)-1,2-Propanediol <-> H+ + NADH + D-Lactaldehyde  (cytosol)
   Genes: AP028031_1_2462